De Novo Triacylglycerol Biosynthesis TG(18:1(11Z)/18:1(9Z)/18:3(9Z,12Z,15Z)) (SMP0074875, PW075891)

Organism: Bos taurus
Category: Metabolic

Summary
A triglyceride (TG, triacylglycerol, TAG, or triacylglyceride) is an ester derived from glycerol and three fatty acids. Triglycerides are the main constituents of body fat in humans and other animals, as well as vegetable fat. They are also present in the blood to enable the bidirectional transference of adipose fat and blood glucose from the liver, and are a major component of human skin oils (Wikipedia). De novo biosynthesis of triglycerides is also known as the phosphatidic acid pathway, and it is mainly associated with the liver and adipose tissue. All membrane-localized enzymes are coloured dark green in the image. First, dihydroxyacetone phosphate (or glycerone phosphate) from glycolysis is used by the cytosolic enzyme glycerol-3-phosphate dehydrogenase [NAD(+)] to synthesize sn-glycerol 3-phosphate. Second, the mitochondrial outer membrane enzyme glycerol-3-phosphate acyltransferase esterifies an acyl-group to the sn-1 position of sn-glycerol 3-phosphate to form 1-acyl-sn-glycerol 3-phosphate (lysophosphatidic acid or LPA). The next three steps are localized to the endoplasmic reticulum membrane. The enzyme 1-acyl-sn-glycerol-3-phosphate acyltransferase converts LPA into phosphatidic acid (1,2-diacyl-sn-glycerol 3-phosphate) by esterifying an acyl-group to the sn-2 position of the glycerol backbone. Next, magnesium-dependent phosphatidate phosphatase catalyzes the conversion of phosphatidic acid into diacylglycerol. Last, the enzyme diacylglycerol O-acyltransferase synthesizes triacylglycerol from diacylglycerol and a fatty acyl-CoA.

Proteins
Glycerol-3-phosphate dehydrogenase [NAD(+)], cytoplasmic (GPD1, Q5EA88); Dihydroxyacetone phosphate acyltransferase (GNPAT, A4IF87); Lipin 1 (LPIN1, E1BPE8); Diacylglycerol O-acyltransferase 1 (DGAT1, Q8MK44); 1-acyl-sn-glycerol-3-phosphate acyltransferase alpha (AGPAT1, Q95JH2)

Metabolites
Coenzyme A; DG(18:1(11Z)/18:1(9Z)/0:0); Dihydroxyacetone phosphate; Glycerol 3-phosphate; Hydrogen Ion; LPA(18:1(11Z)/0:0); NAD; NADH; Oleoyl-CoA; PA(18:1(11Z)/18:1(9Z)); Phosphate; TG(18:1(11Z)/18:1(9Z)/18:3(9Z,12Z,15Z)); Water; alpha-Linolenoyl-CoA; cis-Vaccenoyl-CoA

Steps
1. NADH + Dihydroxyacetone phosphate + Hydrogen Ion => NAD + Glycerol 3-phosphate; enzyme: Glycerol-3-phosphate dehydrogenase [NAD(+)], cytoplasmic (GPD1)
2. Glycerol 3-phosphate + cis-Vaccenoyl-CoA => Coenzyme A + LPA(18:1(11Z)/0:0); enzyme: Dihydroxyacetone phosphate acyltransferase (GNPAT)
3. Transport: LPA(18:1(11Z)/0:0) [Mitochondrial Outer Membrane] => LPA(18:1(11Z)/0:0) [Endoplasmic Reticulum Membrane]
4. Oleoyl-CoA + LPA(18:1(11Z)/0:0) => Coenzyme A + PA(18:1(11Z)/18:1(9Z)); enzyme: 1-acyl-sn-glycerol-3-phosphate acyltransferase alpha (AGPAT1)
5. Water + PA(18:1(11Z)/18:1(9Z)) => DG(18:1(11Z)/18:1(9Z)/0:0) + Phosphate; enzyme: Lipin 1 (LPIN1)
6. DG(18:1(11Z)/18:1(9Z)/0:0) + alpha-Linolenoyl-CoA => Coenzyme A + TG(18:1(11Z)/18:1(9Z)/18:3(9Z,12Z,15Z)); enzyme: Diacylglycerol O-acyltransferase 1 (DGAT1)

Linked pathways
Glycolysis via Dihydroxyacetone phosphate